One subsystem of ER (cumbof/muODE), a genome-scale metabolic model of an organism or community that the file does not name: 12 reactions and 1 gene.

reaction | equation | compartment | EC | gene rule | PMID
ATP:2'-deoxy-5-hydroxymethylcytidine-5'-diphosphate phosphotransferase | ATP + 2'-Deoxy-5-hydroxymethylcytidine-5'-diphosphate <-> ADP + 2'-Deoxy-5-hydroxymethylcytidine-5'-triphosphate | cytosol | 2.7.4.6 | CP001107_1_380 | -
ATP:UDP phosphotransferase | ATP + UDP <-> ADP + UTP | cytosol | 2.7.4.6 | CP001107_1_380 | -
ATP:GDP phosphotransferase | ATP + GDP <-> ADP + GTP | cytosol | 2.7.4.6 | CP001107_1_380 | -
ATP:nucleoside-diphosphate phosphotransferase | ATP + NDP <-> ADP + NTP | cytosol | 2.7.4.6 | CP001107_1_380 | -
ATP:CDP phosphotransferase | ATP + CDP <-> ADP + CTP | cytosol | 2.7.4.6 | CP001107_1_380 | -
ATP:IDP phosphotransferase | ATP + IDP <-> ADP + ITP | cytosol | 2.7.4.6 | CP001107_1_380 | -
ATP:dADP phosphotransferase | ATP + dADP <-> ADP + dATP | cytosol | 2.7.4.6 | CP001107_1_380 | -
ATP:dGDP phosphotransferase | ATP + dGDP <-> ADP + dGTP | cytosol | 2.7.4.6 | CP001107_1_380 | -
ATP:dTDP phosphotransferase | ATP + dTDP <-> ADP + TTP | cytosol | 2.7.4.6 | CP001107_1_380 | -
ATP:dCDP phosphotransferase | ATP + dCDP <-> ADP + dCTP | cytosol | 2.7.4.6 | CP001107_1_380 | -
ATP:dUDP phosphotransferase | ATP + dUDP <-> ADP + dUTP | cytosol | 2.7.4.6 | CP001107_1_380 | -
ATP:dIDP phosphotransferase | ATP + dIDP <-> ADP + dITP | cytosol | 2.7.4.6 | CP001107_1_380 | -

Subsystem: adenosine deoxyribonucleotides de novo biosynthesis